Lipopolysaccharide Biosynthesis / Recycling in Bacteroides cellulosilyticus WH2
Subsystem of EMBL GEMs Bacteroides cellulosilyticus WH2, a genome-scale metabolic model of Bacteroides cellulosilyticus WH2. It holds 17 reactions and 16 genes.
The model file names no subsystems; reactions are grouped by the subsystem or pathway that their identifiers have in BiGG, VMH, KEGG or MetaCyc, so a group may be only a fragment of its pathway.

1. 3-deoxy -D-manno-octulosonic -acid 8-phosphate synthase (KDOPS), EC 2.5.1.55
   D-Arabinose 5-phosphate + H2O + Phosphoenolpyruvate → 3-Deoxy-D-manno-octulosonate 8-phosphate + Phosphate  (cytosol)
   Genes: kdsA [WP_007212749_1]

2. 3-deoxy-manno-octulosonate-8-phosphatase (KDOPP), EC 3.1.3.45
   H2O + 3-Deoxy-D-manno-octulosonate 8-phosphate → 3-Deoxy-D-manno-2-octulosonate + Phosphate  (cytosol)
   Genes: WP_007211696.1 or INE78_RS11685 [WP_007214759_1]

3. 3-deoxy-manno-octulosonate cytidylyltransferase (KDOCT2), EC 2.7.7.38
   CTP + 3-Deoxy-D-manno-2-octulosonate → CMP-3-deoxy-D-manno-octulosonate + Diphosphate  (cytosol)
   Genes: WP_029427955.1

4. 3-deoxy-D-manno-octulosonic acid transferase (MOAT), EC 2.4.99.12
   CMP-3-deoxy-D-manno-octulosonate + 2,3,2'3'-Tetrakis(beta-hydroxymyristoyl)-D-glucosaminyl-1,6-beta-D-glucosamine 1,4'-bisphosphate → CMP + H+ + KDO-lipid IV(A)  (cytosol)
   Genes: WP_029426676.1

5. 3-deoxy-D-manno-octulosonic acid transferase (MOAT2), EC 2.4.99.13
   CMP-3-deoxy-D-manno-octulosonate + KDO-lipid IV(A) → CMP + H+ + KDO(2)-lipid IV(A)  (cytosol)
   Genes: WP_029426676.1

6. Endotoxin Synthesis (lauroyl transferase) (EDTXS1), EC 2.3.1.241
   Dodecanoyl-ACP (n-C12:0ACP) + KDO(2)-lipid IV(A) → Acyl carrier protein + KDO(2)-lipid IV(A) with laurate  (cytosol)
   Genes: INE78_RS09940 [WP_007210285_1]

7. UDP-N-acetylglucosamine acyltransferase (UAGAAT), EC 2.3.1.129
   (R)-3-Hydroxytetradecanoyl-[acyl-carrier protein] + UDP-N-acetyl-D-glucosamine ⇌ Acyl carrier protein + UDP-3-O-(3-hydroxytetradecanoyl)-N-acetylglucosamine  (cytosol)
   Genes: WP_007215340.1 or (INE78_RS05985 [WP_004291965_1] and WP_007215340.1)

8. UDP-3-O-acetylglucosamine deacetylase (UHGADA), EC 3.5.1.108
   H2O + UDP-3-O-(3-hydroxytetradecanoyl)-N-acetylglucosamine → Acetate + UDP-3-O-(3-hydroxytetradecanoyl)-D-glucosamine  (cytosol)
   Genes: WP_029427133.1

9. UDP-3-O-(3-hydroxymyristoyl)glucosamine acyltransferase (U23GAAT), EC 2.3.1.191
   (R)-3-Hydroxytetradecanoyl-[acyl-carrier protein] + UDP-3-O-(3-hydroxytetradecanoyl)-D-glucosamine → Acyl carrier protein + H+ + UDP-2,3-bis(3-hydroxytetradecanoyl)glucosamine  (cytosol)
   Genes: WP_029427131.1

10. Lipid A disaccaride synthase (LPADSS), EC 2.4.1.182
   2,3-Bis(3-hydroxytetradecanoyl)-beta-D-glucosaminyl 1-phosphate + UDP-2,3-bis(3-hydroxytetradecanoyl)glucosamine → H+ + Lipid A Disaccharide + UDP  (cytosol)
   Genes: WP_007215137.1

11. Tetraacyldisaccharide 4'kinase (TDSK), EC 2.7.1.130
   ATP + Lipid A Disaccharide → ADP + H+ + 2,3,2'3'-Tetrakis(beta-hydroxymyristoyl)-D-glucosaminyl-1,6-beta-D-glucosamine 1,4'-bisphosphate  (cytosol)
   Genes: WP_007210457.1

12. UDP-sugar hydrolase (USHD), EC 3.6.1.54
   H2O + UDP-2,3-bis(3-hydroxytetradecanoyl)glucosamine → 2 H+ + 2,3-Bis(3-hydroxytetradecanoyl)-beta-D-glucosaminyl 1-phosphate + UMP  (cytosol)
   Genes: INE78_RS07460 [WP_007217047_1]

13. Endotoxin Synthesis (myristoyl transferase) (EDTXS2), EC 2.3.1.243
   KDO(2)-lipid IV(A) with laurate + Myristoyl-ACP (n-C14:0ACP) → Acyl carrier protein + KDO(2)-lipid (A)  (cytosol)

14. Lipid A transport via ABC system (periplasm) (LIPAabcpp)
   ATP [cytosol] + H2O [cytosol] + KDO(2)-lipid (A) [cytosol] → ADP [cytosol] + H+ [cytosol] + Phosphate [cytosol] + KDO(2)-lipid (A) [periplasm]
   Genes: INE78_RS06100 [WP_007216834_1] or WP_029428169.1

15. Phosphoethanolamine transferase (c-C16:1) (PETNT161pp)
   KDO(2)-lipid (A) + Phosphatidylethanolamine (dihexadec-9enoyl, n-C16:1) → 1,2-Diacyl-sn-glycerol (dihexadec-9-enoyl, n-C16:1) + Phosphoethanolamine KDO(2)-lipid (A)  (periplasm)
   Genes: WP_029428074.1

16. Phosphoethanolamine lipid A transport via vector (periplasm to extracellular) (ENLIPAtex)
   Phosphoethanolamine KDO(2)-lipid (A) [periplasm] → Phosphoethanolamine KDO(2)-lipid (A) [extracellular space]

17. Phosphoethanolamine transferase (c-C16:1) (PETNT181pp)
   KDO(2)-lipid (A) + Phosphatidylethanolamine (dioctadec-11-enoyl, n-C18:1) → 1,2-Diacyl-sn-glycerol (dioctadec-11-enoyl, n-C18:1) + Phosphoethanolamine KDO(2)-lipid (A)  (periplasm)
   Genes: WP_029428074.1